Valine, leucine and isoleucine degradation in an organism or community that the file does not name
Subsystem of SRR9220127.asm1 (Gibbons-Lab/2021_microbiome_course_data), a genome-scale metabolic model of an organism or community that the file does not name. It holds 12 reactions and 21 genes.
The model file names no subsystems; reactions are grouped by the subsystem or pathway that their identifiers have in BiGG, VMH, KEGG or MetaCyc, so a group may be only a fragment of its pathway.

reaction | equation | compartment | EC | gene rule | PMID
MCCC: Methylcrotonoyl-CoA carboxylase | 3-Methylbut-2-enoyl-CoA + ATP + Bicarbonate → 3-Methylglutaconyl-CoA + ADP + H+ + Phosphate | cytosol | 6.4.1.4 | k141_729_276 or k141_796_3 | -
MGCH: Methylglutaconyl-CoA hydratase | 3-Methylglutaconyl-CoA + H2O ⇌ Hydroxymethylglutaryl CoA | cytosol | 4.2.1.18 | k141_18_8 or k141_337_81 | -
MCTC_1 | 3-Methylbut-2-enoyl-CoA + ATP + Bicarbonate → 3-Methylglutaconyl-CoA + ADP + Phosphate + H+ | cytosol | - | k141_418_64 | -
OIVD1r: 2-oxoisovalerate dehydrogenase (acylating; 4-methyl-2-oxopentaoate) | 4-Methyl-2-oxopentanoate + CoA + NAD+ ⇌ CO2 + Isovaleryl-CoA + NADH | cytosol | 1.2.1.25 | (k141_137_25 and k141_137_26) or (k141_137_26 and k141_472_56) or (k141_455_22 and k141_472_56) or (k141_137_25 and k141_137_26 and k141_457_13) | -
OIVD2: 2-oxoisovalerate dehydrogenase (acylating; 3-methyl-2-oxobutanoate) | 3-Methyl-2-oxobutanoate + CoA + NAD+ → CO2 + Isobutyryl-CoA + NADH | cytosol | 1.2.1.25 | (k141_137_25 and k141_137_26) or (k141_137_26 and k141_472_56) or (k141_455_22 and k141_472_56) or (k141_137_25 and k141_137_26 and k141_457_13) | -
FADE233: R02661 | FAD + Isobutyryl-CoA ⇌ 2-Methylprop-2-enoyl-CoA + FADH2 | cytosol | - | k141_538_183 | -
ECOAH12: 3-hydroxyacyl-CoA dehydratase (3-hydroxyisobutyryl-CoA) (mitochondria) | 2-Methylprop-2-enoyl-CoA + H2O → (S)-3-Hydroxyisobutyryl-CoA | cytosol | 4.2.1.17 | k141_18_7 or k141_18_8 or k141_648_14 | -
OIVD3: 2-oxoisovalerate dehydrogenase (acylating; 3-methyl-2-oxopentanoate) | (S)-3-Methyl-2-oxopentanoate + CoA + NAD+ → 2-Methylbutanoyl-CoA + CO2 + NADH | cytosol | 1.2.1.25 | (k141_137_25 and k141_137_26) or (k141_137_26 and k141_472_56) or (k141_455_22 and k141_472_56) or (k141_137_25 and k141_137_26 and k141_457_13) | -
ACOADH1: 2-oxoisovalerate dehydrogenase (acylating; 3-methyl-2-oxopentanoate) | 2-Methylbutanoyl-CoA + FAD → Trans-2-Methylbut-2-enoyl-CoA + FADH2 | cytosol | 1.3.99.3 | k141_538_183 | -
ECOAH9ir: 2 Methylprop 2 enoyl CoA  2 Methylbut 2 enoyl CoA | Trans-2-Methylbut-2-enoyl-CoA + H2O → (S)-3-Hydroxy-2-methylbutyryl-CoA | cytosol | 4.2.1.17 | k141_18_7 or k141_18_8 or k141_648_14 | -
HACD9: 3 hydroxyacyl CoA dehydrogenase  2 Methylacetoacetyl CoA | (S)-3-Hydroxy-2-methylbutyryl-CoA + NAD+ ⇌ 2-Methyl-3-acetoacetyl-CoA + H+ + NADH | cytosol | 1.1.1.178, 1.1.1.35 | k141_18_9 or k141_418_82 or k141_509_118 or k141_77_9 | -
MACCOAT: 2-Methylacetyl-CoA thiolase | 2-Methyl-3-acetoacetyl-CoA + CoA → Acetyl-CoA + Propanoyl-CoA | cytosol | 2.3.1.16, 2.3.1.9 | k141_18_11 or k141_418_81 or k141_648_90 or k141_691_174 | -